. (ModelSEED/MicrobiomeNotebooks): Glycine, serine and threonine metabolism
Organism: Bacteroides eggerthii DSM 20697
21 reactions and 23 genes.
The model file names no subsystems; reactions are grouped by the subsystem or pathway that their identifiers have in BiGG, VMH, KEGG or MetaCyc, so a group may be only a fragment of its pathway.

1. ATP:L-aspartate 4-phosphotransferase, EC 2.7.2.4
   ATP + L-Aspartate ⇌ ADP + 4-Phospho-L-aspartate  (cytosol)
   Genes: LKAJBD_04820 or LKAJBD_05415 or LKAJBD_09990

2. L-Aspartate-4-semialdehyde:NADP+ oxidoreductase (phosphorylating), EC 1.2.1.11
   NADPH + H+ + 4-Phospho-L-aspartate → NADP + Phosphate + L-Aspartate4-semialdehyde  (cytosol)
   Genes: LKAJBD_04080

3. L-Homoserine:NAD+ oxidoreductase, EC 1.1.1.3
   NAD + L-Homoserine ⇌ NADH + H+ + L-Aspartate4-semialdehyde  (cytosol)
   Genes: LKAJBD_05415

4. L-Homoserine:NADP+ oxidoreductase, EC 1.1.1.3
   NADP + L-Homoserine ⇌ NADPH + H+ + L-Aspartate4-semialdehyde  (cytosol)
   Genes: LKAJBD_05415

5. ATP:(R)-glycerate 3-phosphotransferase, EC 2.7.1.31
   ATP + Glycerate → ADP + H+ + 3-Phosphoglycerate  (cytosol)
   Genes: LKAJBD_07430 or LKAJBD_12780

6. 3-Phospho-D-glycerate:NAD+ 2-oxidoreductase, EC 1.1.1.95
   NAD + 3-Phosphoglycerate ⇌ NADH + H+ + 3-Phosphonooxypyruvate  (cytosol)
   Genes: LKAJBD_02650 or LKAJBD_12865

7. 3-Phosphoserine:2-oxoglutarate aminotransferase, EC 2.6.1.52
   2-Oxoglutarate + phosphoserine ⇌ L-Glutamate + 3-Phosphonooxypyruvate  (cytosol)
   Genes: LKAJBD_12870

8. O-phospho-L-serine phosphohydrolase, EC 3.1.3.3
   H2O + phosphoserine → Phosphate + L-Serine  (cytosol)
   Genes: LKAJBD_11705

9. L-serine ammonia-lyase, EC 4.2.1.13, 4.3.1.17, 4.3.1.19
   L-Serine → NH3 + Pyruvate  (cytosol)
   Genes: LKAJBD_08890 and LKAJBD_08890

10. L-Serine:pyruvate aminotransferase, EC 2.6.1.51
   Pyruvate + L-Serine → L-Alanine + Hydroxypyruvate  (cytosol)

11. D-Glycerate:NAD+ 2-oxidoreductase, EC 1.1.1.26, 1.1.1.29, 1.1.1.81
   NAD + Glycerate ⇌ NADH + H+ + Hydroxypyruvate  (cytosol)
   Genes: LKAJBD_12960 or LKAJBD_12960

12. 5,10-Methylenetetrahydrofolate:glycine hydroxymethyltransferase, EC 2.1.2.1
   H2O + Glycine + 5-10-Methylenetetrahydrofolate ⇌ L-Serine + Tetrahydrofolate  (cytosol)
   Genes: LKAJBD_12145

13. L-serine hydro-lyase [adding 1-C-(indol-3-yl)glycerol 3-phosphate; L-tryptophan and glyceraldehyde-3-phosphate-forming], EC 4.2.1.20
   L-Serine + Indoleglycerol phosphate → H2O + L-Tryptophan + Glyceraldehyde3-phosphate  (cytosol)
   Genes: LKAJBD_10665 and LKAJBD_10635

14. S-aminomethyldihydrolipoylprotein:(6S)-tetrahydrofolate aminomethyltransferase (ammonia-forming), EC 2.1.2.10
   Tetrahydrofolate + S-Aminomethyldihydrolipoylprotein → NH3 + 5-10-Methylenetetrahydrofolate + Dihydrolipolprotein  (cytosol)
   Genes: LKAJBD_01610 and LKAJBD_09035

15. dihydrolipoylprotein:NAD+ oxidoreductase, EC 1.8.1.4
   NAD + Dihydrolipolprotein ⇌ NADH + H+ + Lipoylprotein  (cytosol)
   Genes: LKAJBD_02950

16. glycine:lipoylprotein oxidoreductase (decarboxylating and acceptor-aminomethylating), EC 1.4.4.2
   Glycine + H+ + Lipoylprotein → CO2 + S-Aminomethyldihydrolipoylprotein  (cytosol)
   Genes: LKAJBD_12820

17. O-phospho-L-homoserine phosphate-lyase (adding water;L-threonine-forming), EC 4.2.3.1, 4.2.99.2
   H2O + O-Phospho-L-homoserine → Phosphate + L-Threonine  (cytosol)
   Genes: LKAJBD_05425

18. L-Threonine:NAD+ oxidoreductase, EC 1.1.1.103
   NAD + L-Threonine ⇌ NADH + H+ + L-2-Amino-acetoacetate  (cytosol)
   Genes: LKAJBD_10015

19. L-threonine ammonia-lyase (2-oxobutanoate-forming), EC 4.3.1.19
   L-Threonine → NH3 + 2-Oxobutyrate  (cytosol)

20. choline dehydrogenase, EC 1.1.1.1
   NAD + Choline ⇌ NADH + H+ + Betaine aldehyde  (cytosol)
   Genes: LKAJBD_10925

21. Acetyl-CoA:glycine C-acetyltransferase, EC 2.3.1.29
   Acetyl-CoA + Glycine → CoA + L-2-Amino-acetoacetate  (cytosol)
   Genes: LKAJBD_10010